Nucleotide interconversion in Myroides odoratimimus CCUG 12700
Subsystem of AGORA2 Myroides odoratimimus CCUG 12700, a genome-scale metabolic model of Myroides odoratimimus CCUG 12700, version 2.01. It holds 45 reactions and 27 genes.
Reactions are grouped by the subsystem they have in other AGORA2 strains.

reaction | equation | compartment | EC | gene rule | PMID
Adenylate Kinase | AMP + ATP <=> 2 ADP | cytoplasm | 2.7.4.3 | HMPREF9713_RS16325 | -
Adenylate Cyclase | ATP => 3,5-cyclic AMP(1-) + Diphosphate | cytoplasm | 4.6.1.1 | HMPREF9713_RS07325 or HMPREF9713_RS07325 | -
ADPribose Diphosphatase | ADPribose + H2O => AMP + 2 H+ + alpha-D-Ribose 5-phosphate | cytoplasm | 3.6.1.13 | HMPREF9713_RS06710 | -
Adenylosuccinate Synthase | L-aspartate + GTP + IMP => N6-(1,2-Dicarboxyethyl)-AMP + GDP + 2 H+ + phosphate | cytoplasm | 6.3.4.4 | HMPREF9713_RS07815 | -
3, 5-Bisphosphate Nucleotidase | H2O + adenosine 3,5-bismonophosphate(4-) => AMP + phosphate | cytoplasm | 3.1.3.7, 3.1.3.97 | - | -
ATPcytidine 5-Phosphotransferase | ATP + Cytidine => ADP + CMP + H+ | cytoplasm | 2.7.1.213, 2.7.1.48 | HMPREF9713_RS09895 | -
cytidine kinase (GTP) | Cytidine + GTP => CMP + GDP + H+ | cytoplasm | 2.7.1.213, 2.7.1.48 | HMPREF9713_RS09895 | -
Cytidylate Kinase (CMP) | ATP + CMP <=> ADP + CDP | cytoplasm | 2.7.4.14, 2.7.4.25 | HMPREF9713_RS00260 | -
Nucleoside-Diphosphate Kinase (ATP:CDP) | ATP + CDP <=> ADP + CTP | cytoplasm | 2.7.4.6 | HMPREF9713_RS00395 | -
Ribonucleoside-Diphosphate Reductase (CDP) | CDP + Reduced thioredoxin => dCDP + H2O + Oxidized thioredoxin | cytoplasm | 1.17.4.1 | HMPREF9713_RS13045 or HMPREF9713_RS10765 or HMPREF9713_RS10760 or HMPREF9713_RS13050 | -
Cytidylate Kinase (dCMP) | ATP + dCMP <=> ADP + dCDP | cytoplasm | 2.7.4.13, 2.7.4.14, 2.7.4.25 | HMPREF9713_RS00260 | -
Nucleoside-Diphosphate Kinase (ATP:dCDP) | ATP + dCDP <=> ADP + dCTP | cytoplasm | 2.7.4.6 | HMPREF9713_RS00395 | -
Deoxyadenosine Kinase | ATP + 2-deoxyadenosine => ADP + dAMP(2-) + H+ | cytoplasm | 2.7.1.145, 2.7.1.74, 2.7.1.76 | (HMPREF9713_RS13860 or HMPREF9713_RS13625) and (HMPREF9713_RS13860 or HMPREF9713_RS13625) | -
ATP:AMP Phosphotransferase Ec:2.7.4.11 | ATP + dAMP(2-) <=> ADP + dADP | cytoplasm | 2.7.4.11 | HMPREF9713_RS16325 | -
guanylate kinase (GMPdATP) | dATP + GMP <=> dADP + GDP | cytoplasm | 2.7.4.8 | HMPREF9713_RS10935 | -
Nucleoside-Diphosphate Kinase (ATP:dADP) | ATP + dADP <=> ADP + dATP | cytoplasm | 2.7.4.6 | HMPREF9713_RS00395 | -
Deoxyuridine Kinase (ATP:Deoxyuridine) | ATP + Deoxyuridine => ADP + dUMP + H+ | cytoplasm | 2.7.1.145, 2.7.1.21 | HMPREF9713_RS11860 | -
Thymidylate Synthase | dUMP + 5,10-Methylenetetrahydrofolate => 7,8-Dihydrofolate + dTMP | cytoplasm | 2.1.1.45 | HMPREF9713_RS13840 | -
DTMP Kinase | ATP + dTMP => ADP + dTDP | cytoplasm | 2.7.4.12, 2.7.4.13, 2.7.4.9 | - | -
Nucleoside-Diphosphate Kinase (ATP:dTDP) | ATP + dTDP <=> ADP + dTTP | cytoplasm | 2.7.4.6 | HMPREF9713_RS00395 | -
Deoxyuridine Phosphorylase | Deoxyuridine + phosphate <=> 2-Deoxy-D-ribose 1-phosphate + uracil | cytoplasm | 2.4.2.1, 2.4.2.2, 2.4.2.3, 2.4.2.4 | HMPREF9713_RS08740 or HMPREF9713_RS06115 | -
IMP Dehydrogenase | H2O + IMP + NAD+ => H+ + NADH + Xanthosine 5-phosphate | cytoplasm | 1.1.1.205 | HMPREF9713_RS01610 | -
GMP Synthase | ATP + L-glutamine + H2O + Xanthosine 5-phosphate => AMP + L-glutamate + GMP + 2 H+ + Diphosphate | cytoplasm | 6.3.5.2 | HMPREF9713_RS05835 or HMPREF9713_RS05965 | -
Guanylate Kinase (GMP:ATP) | ATP + GMP <=> ADP + GDP | cytoplasm | 2.7.4.8 | HMPREF9713_RS10935 | -
Nucleoside-Diphosphate Kinase (ATP:GDP) | ATP + GDP <=> ADP + GTP | cytoplasm | 2.7.4.6 | HMPREF9713_RS00395 | -
Nucleoside-Diphosphate Kinase (ATP:UDP) | ATP + UDP <=> ADP + UTP | cytoplasm | 2.7.4.6 | HMPREF9713_RS00395 | -
CTP Synthase (NH3) | ATP + Ammonium + UTP => ADP + CTP + 2 H+ + phosphate | cytoplasm | 6.3.4.2 | HMPREF9713_RS04305 | -
UTPcytidine 5-phosphotransferase | Cytidine + UTP => CMP + H+ + UDP | cytoplasm | 2.7.1.48 | HMPREF9713_RS09895 | -
guanosine-3,5-bis(diphosphate) 3-diphosphatase | H2O + Guanosine 3,5-bis(diphosphate) => GDP + Diphosphate | cytoplasm | 3.1.7.2 | HMPREF9713_RS07805 | -
Purine-Nucleoside Phosphorylase (Adenosine) | Adenosine + phosphate <=> Adenine + alpha-D-Ribose 1-phosphate | cytoplasm | 2.4.2.1 | HMPREF9713_RS08740 or HMPREF9713_RS06115 | -
Purine-Nucleoside Phosphorylase (Xanthosine) | phosphate + xanthosine <=> alpha-D-Ribose 1-phosphate + Xanthine | cytoplasm | 2.4.2.-, 2.4.2.1 | HMPREF9713_RS08740 or HMPREF9713_RS06115 | -
Ribonucleoside-Diphosphate Reductase (ADP) | ADP + Reduced thioredoxin => dADP + H2O + Oxidized thioredoxin | cytoplasm | 1.17.4.1 | HMPREF9713_RS13045 or HMPREF9713_RS10765 or HMPREF9713_RS10760 or HMPREF9713_RS13050 | -
Ribonucleoside-Diphosphate Reductase (GDP) | GDP + Reduced thioredoxin => dGDP + H2O + Oxidized thioredoxin | cytoplasm | 1.17.4.1 | HMPREF9713_RS10765 or HMPREF9713_RS13045 or HMPREF9713_RS13050 or HMPREF9713_RS10760 | -
Deoxyguanylate Kinase (dGMP:ATP) | ATP + dGMP <=> ADP + dGDP | cytoplasm | 2.7.4.12, 2.7.4.13, 2.7.4.8 | HMPREF9713_RS10935 | -
Nucleoside-Diphosphate Kinase (ATP:dGDP) | ATP + dGDP <=> ADP + dGTP | cytoplasm | 2.7.4.6 | HMPREF9713_RS00395 | -
Nucleoside triphosphate tripolyhydrolase | dGTP + H2O => Deoxyguanosine + triphosphate(5-) | cytoplasm | 3.1.5.1 | HMPREF9713_RS05610 or HMPREF9713_RS13070 | -
ATP:Deoxyguanosine 5-Phosphotransferase | ATP + Deoxyguanosine => ADP + dGMP + H+ | cytoplasm | 2.7.1.113 | (HMPREF9713_RS13625 or HMPREF9713_RS13860) and (HMPREF9713_RS13625 or HMPREF9713_RS13860) | -
adenylate kinase (Inorganic triphosphate) | AMP + triphosphate(5-) <=> ADP + Diphosphate | cytoplasm | 2.7.4.3 | HMPREF9713_RS16325 | -
Ribonucleoside-Diphosphate Reductase (UDP) | Reduced thioredoxin + UDP => dUDP + H2O + Oxidized thioredoxin | cytoplasm | 1.17.4.1 | HMPREF9713_RS13045 or HMPREF9713_RS10765 or HMPREF9713_RS13050 or HMPREF9713_RS10760 | -
Nucleoside-Diphosphate Kinase (ATP:dUDP) | ATP + dUDP <=> ADP + dUTP | cytoplasm | 2.7.4.6 | HMPREF9713_RS00395 | -
Sulfate Adenylyltransferase | ATP + H+ + sulfate => 5-adenylyl sulfate(2-) + Diphosphate | cytoplasm | 2.7.7.4 | HMPREF9713_RS04720 or HMPREF9713_RS04725 | -
Thymidine Kinase (ATP:Thymidine) | ATP + Thymidine => ADP + dTMP + H+ | cytoplasm | 2.7.1.145, 2.7.1.21 | HMPREF9713_RS11860 | -
uridylate kinase (UMP) | ATP + UMP => ADP + UDP | cytoplasm | 2.7.4.22 | - | -
ITPcytidine 5-phosphotransferase | Cytidine + ITP(3-) => CMP + H+ + IDP(3-) | cytoplasm | 2.7.4.14 | HMPREF9713_RS00260 | -
Nucleoside-Diphosphate Kinase (ATP:IDP) | ATP + IDP(3-) <=> ADP + ITP(3-) | cytoplasm | 2.7.4.6 | HMPREF9713_RS00395 | -